AGORA2 Leclercia adecarboxylata KY2: Peptide metabolism
Organism: Leclercia adecarboxylata KY2
18 reactions and 6 genes.
Reactions are grouped by the subsystem they have in other AGORA2 strains.

1. Hydrolysis of L-alanyl-L-aspartate, EC 3.4.11.23
   L-alanyl-L-aspartate + H2O <=> L-alanine + L-aspartate  (cytoplasm)
   Genes: RP28_RS10305 or RP28_RS17295 or RP28_RS05775 or RP28_RS19860 or RP28_RS23025 or RP28_RS07225 or RP28_RS23025
   MetaNetX MNXR63966

2. Hydrolysis of L-alanyl-L-glutamine, EC 3.4.11.23
   L-alanyl-L-glutamine + H2O <=> L-alanine + L-glutamine  (cytoplasm)
   Genes: RP28_RS10305 or RP28_RS17295 or RP28_RS05775 or RP28_RS19860 or RP28_RS23025 or RP28_RS07225 or RP28_RS23025
   MetaNetX MNXR63967

3. Hydrolysis of L-alanyl-L-glutamate, EC 3.4.11.23
   L-alanyl-L-glutamate + H2O <=> L-alanine + L-glutamate  (cytoplasm)
   Genes: RP28_RS10305 or RP28_RS17295 or RP28_RS05775 or RP28_RS19860 or RP28_RS23025 or RP28_RS07225 or RP28_RS23025
   MetaNetX MNXR46338

4. Hydrolysis of L-alanylglycine, EC 3.4.11.23
   L-alanylglycine + H2O <=> L-alanine + Glycine  (cytoplasm)
   Genes: RP28_RS10305 or RP28_RS17295 or RP28_RS05775 or RP28_RS19860 or RP28_RS23025 or RP28_RS07225 or RP28_RS23025
   MetaNetX MNXR63968

5. Hydrolysis of L-alanyl-L-histidine, EC 3.4.11.23
   L-alanyl-L-histidine + H2O <=> L-alanine + L-histidine  (cytoplasm)
   Genes: RP28_RS10305 or RP28_RS17295 or RP28_RS05775 or RP28_RS19860 or RP28_RS23025 or RP28_RS07225 or RP28_RS23025
   MetaNetX MNXR63969

6. Hydrolysis of L-alanyl-L-leucine, EC 3.4.11.23
   L-alanyl-L-leucine + H2O <=> L-alanine + L-leucine  (cytoplasm)
   Genes: RP28_RS10305 or RP28_RS17295 or RP28_RS05775 or RP28_RS19860 or RP28_RS23025 or RP28_RS07225 or RP28_RS23025
   MetaNetX MNXR14387

7. Hydrolysis of L-alanyl-L-threonine, EC 3.4.11.23
   L-alanyl-L-threonine + H2O <=> L-alanine + L-threonine  (cytoplasm)
   Genes: RP28_RS10305 or RP28_RS17295 or RP28_RS05775 or RP28_RS19860 or RP28_RS23025 or RP28_RS07225 or RP28_RS23025
   MetaNetX MNXR80879

8. Hydrolysis of L-methionyl-L-alanine, EC 3.4.11.23
   H2O + L-methionyl-L-alanine <=> L-alanine + L-methionine  (cytoplasm)
   Genes: RP28_RS10305 or RP28_RS17295 or RP28_RS05775 or RP28_RS19860 or RP28_RS23025 or RP28_RS07225 or RP28_RS23025
   MetaNetX MNXR80876

9. Hydrolysis of Glycyl-L-methionine, EC 3.4.11.23
   Glycyl-L-methionine + H2O <=> Glycine + L-methionine  (cytoplasm)
   Genes: RP28_RS10305 or RP28_RS17295 or RP28_RS05775 or RP28_RS19860 or RP28_RS23025 or RP28_RS07225 or RP28_RS23025
   MetaNetX MNXR63965

10. Hydrolysis of Glycyl-L-asparagine, EC 3.4.11.23
   Glycyl-L-asparagine + H2O <=> L-asparagine + Glycine  (cytoplasm)
   Genes: RP28_RS10305 or RP28_RS17295 or RP28_RS05775 or RP28_RS19860 or RP28_RS23025 or RP28_RS07225 or RP28_RS23025
   MetaNetX MNXR63971

11. Hydrolysis of Glycyl-L-aspartate, EC 3.4.11.23
   Glycyl-L-aspartate + H2O <=> L-aspartate + Glycine  (cytoplasm)
   Genes: RP28_RS10305 or RP28_RS17295 or RP28_RS05775 or RP28_RS19860 or RP28_RS23025 or RP28_RS07225 or RP28_RS23025
   MetaNetX MNXR63975

12. Hydrolysis of Glycyl-L-glutamine, EC 3.4.11.23
   Glycyl-L-glutamine + H2O <=> L-glutamine + Glycine  (cytoplasm)
   Genes: RP28_RS10305 or RP28_RS17295 or RP28_RS05775 or RP28_RS19860 or RP28_RS23025 or RP28_RS07225 or RP28_RS23025
   MetaNetX MNXR63972

13. Hydrolysis of Glycyl-L-glutamate, EC 3.4.11.23
   Glycyl-L-glutamate + H2O <=> L-glutamate + Glycine  (cytoplasm)
   Genes: RP28_RS10305 or RP28_RS17295 or RP28_RS05775 or RP28_RS19860 or RP28_RS23025 or RP28_RS07225 or RP28_RS23025
   MetaNetX MNXR63973

14. Hydrolysis of Glycylleucine, EC 3.4.11.2
   Glycylleucine + H2O <=> Glycine + L-leucine  (cytoplasm)
   Genes: RP28_RS10305 or RP28_RS17295 or RP28_RS05775 or RP28_RS19860 or RP28_RS23025 or RP28_RS07225 or RP28_RS23025
   MetaNetX MNXR100349

15. Hydrolysis of Glycylphenylalanine, EC 3.4.11.2
   Glycylphenylalanine + H2O <=> Glycine + L-phenylalanine  (cytoplasm)
   Genes: RP28_RS10305 or RP28_RS17295 or RP28_RS05775 or RP28_RS19860 or RP28_RS23025 or RP28_RS07225 or RP28_RS23025
   MetaNetX MNXR100357

16. Hydrolysis of Prolylglycine, EC 3.4.13.18
   Glycylproline + H2O <=> Glycine + L-proline  (cytoplasm)
   Genes: RP28_RS10305 or RP28_RS17295 or RP28_RS05775 or RP28_RS19860 or RP28_RS23025 or RP28_RS07225 or RP28_RS23025
   MetaNetX MNXR100360

17. Hydrolysis of Glycyl-L-tyrosine, EC 3.4.11.23
   Glycyl-L-tyrosine + H2O <=> Glycine + L-tyrosine  (cytoplasm)
   Genes: RP28_RS10305 or RP28_RS17295 or RP28_RS05775 or RP28_RS19860 or RP28_RS23025 or RP28_RS07225 or RP28_RS23025
   MetaNetX MNXR29607

18. Gly-Cys aminopeptidase
   Gly-Cys + H2O => L-cysteine + Glycine  (cytoplasm)
   Genes: RP28_RS10305 or RP28_RS17295 or RP28_RS05775 or RP28_RS19860 or RP28_RS23025 or RP28_RS07225 or RP28_RS23025
   MetaNetX MNXR29604

Genes: RP28_RS10305, RP28_RS17295, RP28_RS05775, RP28_RS19860, RP28_RS23025, RP28_RS07225